Aromatic Compound degradation in an organism or community that the file does not name
Subsystem of lane122s000544_bin.1.s (franciscozorrilla/soil_auxo), a genome-scale metabolic model of an organism or community that the file does not name. It holds 3 reactions and 2 genes.
The model file names no subsystems; reactions are grouped by the subsystem or pathway that their identifiers have in BiGG, VMH, KEGG or MetaCyc, so a group may be only a fragment of its pathway.

- Benzaldehyde + H2O + NAD+ <-> Benzoate + 2 H+ + NADH in the cytosol. Benzaldehyde dehydrogenase (EC 1.2.1.28, 1.2.1.29), encoded by NODE_1_length_2128098_cov_95_834538_1265.
- (Hydroxymethylphenyl)succinyl-CoA + NAD+ <-> H+ + NADH + O-Succinylbenzoyl-CoA in the cytosol. 2-[hydroxy(phenyl)methyl]-succinyl-CoA dehydrogenase, encoded by NODE_2_length_1020987_cov_112_926153_113.
- 4-Hydroxybenzaldehyde + H2O + NAD+ <-> 4-Hydroxybenzoate + 2 H+ + NADH in the cytosol. 4-hydroxybenzaldehyde dehydrogenase (EC 1.2.1.28, 1.2.1.64), encoded by NODE_1_length_2128098_cov_95_834538_1265.

Genes: NODE_1_length_2128098_cov_95_834538_1265, NODE_2_length_1020987_cov_112_926153_113